Model Exported from COBRA Toolbox (hongzhonglu/yeast_GEM_multi_omics_analysis): Transport [c, mm]
Organism: Saccharomyces cerevisiae S288C
14 reactions.

reaction | equation | compartment | EC | gene rule | PMID
r_3668: H2O transport, cytoplasm-mitochondrial membrane | H2O (s_0803) <-> H2O (s_3226) | cytoplasm | - | - | -
r_3669: carbon dioxide transport, cytoplasm-mitochondrial membrane | CO2 (s_0456) <-> CO2 (s_3129) | cytoplasm | - | - | -
r_3670: palmitoleoyl-CoA transport, cytoplasm-mitochondrial membrane | palmitoleoyl-CoA(4-) (s_2877) <-> palmitoleoyl-CoA(4-) (s_3320) | cytoplasm | - | - | -
r_3671: oleoyl-CoA transport, cytoplasm-mitochondrial membrane | oleoyl-CoA (s_1262) <-> oleoyl-CoA (s_3322) | cytoplasm | - | - | -
r_3672: diglyceride (1-16:0, 2-16:1) transport, mitochondrial membrane-cytoplasm | diglyceride (1-16:0, 2-16:1) (s_3521) <-> diglyceride (1-16:0, 2-16:1) (s_3497) | cytoplasm | - | - | -
r_3673: diglyceride (1-16:1, 2-16:1) transport, mitochondrial membrane-cytoplasm | diglyceride (1-16:1, 2-16:1) (s_3522) <-> diglyceride (1-16:1, 2-16:1) (s_3500) | cytoplasm | - | - | -
r_3674: diglyceride (1-18:0, 2-16:1) transport, mitochondrial membrane-cytoplasm | diglyceride (1-18:0, 2-16:1) (s_3523) <-> diglyceride (1-18:0, 2-16:1) (s_3502) | cytoplasm | - | - | -
r_3675: diglyceride (1-18:1, 2-16:1) transport, mitochondrial membrane-cytoplasm | diglyceride (1-18:1, 2-16:1) (s_3524) <-> diglyceride (1-18:1, 2-16:1) (s_3504) | cytoplasm | - | - | -
r_3676: diglyceride (1-16:0, 2-18:1) transport, mitochondrial membrane-cytoplasm | diglyceride (1-16:0, 2-18:1) (s_3525) <-> diglyceride (1-16:0, 2-18:1) (s_3506) | cytoplasm | - | - | -
r_3677: diglyceride (1-16:1, 2-18:1) transport, mitochondrial membrane-cytoplasm | diglyceride (1-16:1, 2-18:1) (s_3526) <-> diglyceride (1-16:1, 2-18:1) (s_3508) | cytoplasm | - | - | -
r_3678: palmitate transport, mitochondrial membrane-cytoplasm | palmitate (s_3271) <-> palmitate (s_1286) | cytoplasm | - | - | -
r_3679: stearate transport, mitochondrial membrane-cytoplasm | stearate (s_3277) <-> stearate (s_1449) | cytoplasm | - | - | -
r_4060: phosphatidylglycerol transport | phosphatidylglycerol backbone (s_3736) -> phosphatidylglycerol backbone (s_3737) | cytoplasm | - | - | -
r_4061: cardiolipin transport | cardiolipin backbone (s_3738) -> cardiolipin backbone (s_3739) | cytoplasm | - | - | -